Alanine and aspartate metabolism in Lactobacillus gasseri 202 4
Subsystem of AGORA2 Lactobacillus gasseri 202 4, a genome-scale metabolic model of Lactobacillus gasseri 202 4, version 2.01. It holds 8 reactions and 7 genes.
Reactions are grouped by the subsystem they have in other AGORA2 strains.

- L-alanine <=> D-alanine in the cytoplasm. Alanine Racemase (EC 5.1.1.1), encoded by 630527.3.1001.peg.
- 2 D-alanine + ATP => ADP + D-Alanyl-D-alanine + proton + hydrogenphosphate in the cytoplasm. D-alanine--D-alanine ligase (EC 6.3.2.4), no gene assigned.
- N(omega)-(L-Arginino)succinate <=> L-arginine + Fumarate in the cytoplasm. Argininosuccinate Lyase (EC 4.3.2.1), encoded by 630527.3.1096_25.peg.
- N-acetyl-L-aspartate(2-) + Water => Acetate + L-aspartate in the cytoplasm. N-Acetyl-L-Aspartate Amidohydrolase (EC 3.5.1.15), encoded by HMPREF0890_RS04270.
- L-aspartate + ATP + L-glutamine + Water => AMP + L-asparagine + L-glutamate + proton + Diphosphate in the cytoplasm. Asparagine Synthase (Glutamine-Hydrolysing) (EC 6.3.5.4), encoded by 630527.3.656_11.peg.
- L-asparagine + Water => L-aspartate + Ammonium in the cytoplasm. L-Asparagine Amidohydrolase / Cyanoamino Acid Metabolism / Nitrogen Metabolism Ec:3.5.1.1 Ec:3.5.1.38, encoded by 630527.3.161_16.peg.
- L-aspartate + ATP + Ammonium => AMP + L-asparagine + proton + Diphosphate in the cytoplasm. asparagine synthetase (EC 6.3.1.1), encoded by 630527.3.981.peg.
- 2-Oxoglutarate + L-aspartate <=> L-glutamate + Oxaloacetate in the cytoplasm. Aspartate Transaminase (EC 2.6.1.1), encoded by 630527.3.1117.peg.

Genes: 630527.3.1001.peg, 630527.3.1096_25.peg, 630527.3.656_11.peg, 630527.3.981.peg, 630527.3.1117.peg, HMPREF0890_RS04270, 630527.3.161_16.peg